One subsystem of Cecum.out.p_ctg.gfa.seq.fa.len.circular.fa.085 (ParkinsonLab/ChickenGIT_modeling), a genome-scale metabolic model of an organism or community that the file does not name: 4 reactions and 1 gene.

1. 3alpha-Hydroxy-5beta-cholanate:NAD+ oxidoreductase, EC 1.1.1.52
   NAD + Lithocholate <-> H+ + NADH + 3-Oxo-5beta-cholanate  (cytosol)
   Genes: Cecum_out_p_ctg_gfa_seq_fa_len_circular__974888_975619

2. lithocholate dehydrogenase, EC 1.1.1.392
   NADP + Lithocholate <-> H+ + NADPH + 3-Oxo-5beta-cholanate  (cytosol)
   Genes: Cecum_out_p_ctg_gfa_seq_fa_len_circular__974888_975619

3. 3alpha-hydroxycholanate dehydrogenase (NADP+) utilizing DCA, EC 1.1.1.392
   NADP + Deoxycholate <-> H+ + NADPH + (5beta,12alpha)-12-hydroxy-3-oxocholan-24-oate  (cytosol)
   Genes: Cecum_out_p_ctg_gfa_seq_fa_len_circular__974888_975619

4. 3alpha-hydroxycholanate dehydrogenase (NAD+) utilizing DCA, EC 1.1.1.52
   NAD + Deoxycholate <-> H+ + NADH + (5beta,12alpha)-12-hydroxy-3-oxocholan-24-oate  (cytosol)
   Genes: Cecum_out_p_ctg_gfa_seq_fa_len_circular__974888_975619

Subsystem: ISOBILE-BIOSYN